87541.3 (emmamglass/ProbioticsAndWomensHealth): Alanine, aspartate and glutamate metabolism
Organism: Aerococcus christensenii
9 reactions and 10 genes.
The model file names no subsystems; reactions are grouped by the subsystem or pathway that their identifiers have in BiGG, VMH, KEGG or MetaCyc, so a group may be only a fragment of its pathway.
Gene identifiers with a prefix, such as sang:SAIN_1004, appear to be sequence matches in KEGG and can belong to other species.

- L-Asparagine + 2-Oxo acid <=> 2-Oxosuccinamate + L-Amino acid in the cytosol. L-Asparagine:2-oxo-acid aminotransferase (EC 2.6.1.14), encoded by sang:SAIN_1004.
- H2O + L-Asparagine => NH3 + L-Aspartate in the cytosol. ASNN (EC 3.5.1.1, 3.5.1.38), encoded by lec:LGMK_02530.
- ATP + L-Aspartate + Citrulline => PPi + AMP + 2 H+ + L-Argininosuccinate in the cytosol. ARGSS (EC 6.3.4.5), encoded by acg:AWM71_03330.
- L-Argininosuccinate <=> L-Arginine + Fumarate in the cytosol. 2-(Nomega-L-arginino)succinate arginine-lyase (fumarate-forming) (EC 4.3.2.1), encoded by acg:AWM71_03970.
- 2 H2O + NADP + 1-Pyrroline-5-carboxylate <=> NADPH + L-Glutamate + H+ in the cytosol. (S)-1-Pyrroline-5-Carboxylate:Nadp+ Oxidoreductase (EC 1.5.1.12), no gene assigned.
- L-Glutamine + D-fructose-6-phosphate <=> L-Glutamate + D-Glucosamine phosphate in the cytosol. Glucosamine--Fructose-6-Phosphate Aminotransferase (Isomerizing) (EC 2.6.1.16), encoded by acg:AWM71_05150.
- ATP + NH3 + L-Glutamate => ADP + Phosphate + L-Glutamine + H+ in the cytosol. Glutamate-Ammonia Ligase (EC 6.3.1.2), encoded by acg:AWM71_02135.
- H2O + L-Glutamine => NH3 + L-Glutamate in the cytosol. GLUN (EC 3.5.1.2, 3.5.1.38, 6.3.5.4), encoded by haxi:HAALTHF_04080n or acg:AWM71_03455 or acg:AWM71_03450.
- H2O + NADP + L-Glutamate <=> NADPH + NH3 + 2-Oxoglutarate + H+ in the cytosol. Glutamate Dehydrogenase 2 (EC 1.4.1.3, 1.4.1.4), encoded by acg:AWM71_07585.